A KEGG organism pathway
Organism: Mycobacterium sp. JLS (Prokaryotes > Bacteria > Actinomycetota > Mycobacterium)
Genes are placed on KEGG's reference pathway by orthology. The organism may not use every step.

## Reactions
* Dolichyl phosphate D-mannose + [Protein]-L-serine <=> Dolichyl phosphate + G13027 (R07620, EC 2.4.1.109). Catalysed by dolichyl-phosphate-mannose-protein mannosyltransferase: Mjls_4653.

Name of this pathway: Other types of O-glycan biosynthesis - Mycobacterium sp. JLS
KEGG pathway mjl00514
Class: Metabolism > Glycan biosynthesis and metabolism
